SRR9205705.asm1 (Gibbons-Lab/2021_microbiome_course_data): Glycerophospholipid metabolism
Organism: an organism or community that the file does not name
94 reactions and 12 genes.
The model file names no subsystems; reactions are grouped by the subsystem or pathway that their identifiers have in BiGG, VMH, KEGG or MetaCyc, so a group may be only a fragment of its pathway.

reaction | equation | compartment | EC | gene rule | PMID
2 acyl acyl carrier protein glycerophospho glycerol acyltransferase  n C160 | 2-Acyl-sn-glycero-3-phosphoglycerol (n-C16:1) + Cis-hexadec-9-enoyl-[acyl-carrier protein] (n-C16:1) => Acyl carrier protein + Phosphatidylglycerol (dihexadec-9-enoyl, n-C16:1) | cytosol | - | k141_42_82 | -
2 acyl acyl carrier protein glycerophospho glycerol acyltransferase  n C160 | 2-Acyl-sn-glycero-3-phosphoethanolamine (n-C16:1) + Cis-hexadec-9-enoyl-[acyl-carrier protein] (n-C16:1) => Acyl carrier protein + Phosphatidylethanolamine (dihexadec-9enoyl, n-C16:1) | cytosol | - | k141_42_82 | -
2-acyl-glycerophospho-ethanolamine acyltransferase (n-C12:0) | 2-Acyl-sn-glycero-3-phosphoethanolamine (n-C12:0) + ATP + Dodecanoate (n-C12:0) => AMP + Phosphatidylethanolamine (didodecanoyl, n-C12:0) + Diphosphate | cytosol | - | k141_8_32 | -
2-acyl-glycerophospho-ethanolamine acyltransferase (n-C14:0) | 2-Acyl-sn-glycero-3-phosphoethanolamine (n-C14:0) + ATP + Tetradecanoate (n-C14:0) => AMP + Phosphatidylethanolamine (ditetradecanoyl, n-C14:0) + Diphosphate | cytosol | - | k141_8_32 | -
2-acyl-glycerophospho-ethanolamine acyltransferase (n-C16:0) | 2-Acyl-sn-glycero-3-phosphoethanolamine (n-C16:0) + ATP + Hexadecanoate (n-C16:0) => AMP + Phosphatidylethanolamine (dihexadecanoyl, n-C16:0) + Diphosphate | cytosol | 2.3.1.40 | k141_8_32 | -
2-acyl-glycerophospho-ethanolamine acyltransferase (n-C18:0) | 2-Acyl-sn-glycero-3-phosphoethanolamine (n-C18:0) + ATP + Octadecanoate (n-C18:0) => AMP + Phosphatidylethanolamine (dioctadecanoyl, n-C18:0) + Diphosphate | cytosol | 2.3.1.40 | k141_8_32 | -
2-acyl-glycerophospho-ethanolamine acyltransferase (n-C18:1) | 2-Acyl-sn-glycero-3-phosphoethanolamine (n-C18:1) + ATP + Octadecenoate (n-C18:1) => AMP + Phosphatidylethanolamine (dioctadec-11-enoyl, n-C18:1) + Diphosphate | cytosol | - | k141_8_32 | -
2-acyl-glycerophospho-glycerol acyltransferase (n-C12:0) | 2-Acyl-sn-glycero-3-phosphoglycerol (n-C12:0) + ATP + Dodecanoate (n-C12:0) => AMP + Phosphatidylglycerol (didodecanoyl, n-C12:0) + Diphosphate | cytosol | - | k141_8_32 | -
2-acyl-glycerophospho-glycerol acyltransferase (n-C14:0) | 2-Acyl-sn-glycero-3-phosphoglycerol (n-C14:0) + ATP + Tetradecanoate (n-C14:0) => AMP + Phosphatidylglycerol (ditetradecanoyl, n-C14:0) + Diphosphate | cytosol | - | k141_8_32 | -
2-acyl-glycerophospho-glycerol acyltransferase (n-C16:0) | 2-Acyl-sn-glycero-3-phosphoglycerol (n-C16:0) + ATP + Hexadecanoate (n-C16:0) => AMP + Phosphatidylglycerol (dihexadecanoyl, n-C16:0) + Diphosphate | cytosol | - | k141_8_32 | -
Cardiolipin synthase (n-C16:0) | 2 Phosphatidylglycerol (dihexadecanoyl, n-C16:0) <=> Cardiolipin (tetrahexadecanoyl, n-C16:0) + Glycerol | cytosol | - | k141_54_67 | -
2-acyl-glycerophospho-glycerol acyltransferase (n-C18:0) | 2-Acyl-sn-glycero-3-phosphoglycerol (n-C18:0) + ATP + Octadecanoate (n-C18:0) => AMP + Phosphatidylglycerol (dioctadecanoyl, n-C18:0) + Diphosphate | cytosol | - | k141_8_32 | -
2-acyl-glycerophospho-glycerol acyltransferase (n-C18:1) | 2-Acyl-sn-glycero-3-phosphoglycerol (n-C18:1) + ATP + Octadecenoate (n-C18:1) => AMP + Phosphatidylglycerol (dioctadec-11-enoyl, n-C18:1) + Diphosphate | cytosol | - | k141_8_32 | -
Acyl-(acyl carrier protein):phosphate acyltransferase (C12:0) | Dodecanoyl-ACP (n-C12:0ACP) + H+ + Phosphate => Acyl carrier protein + Dodecanoly-phosphate (n-C12:0) | cytosol | - | k141_66_210 or (k141_14_9 and k141_66_210) | -
Acyl-phosphate:glycerol-3-phosphate acyltransferase (C12:0) | Dodecanoly-phosphate (n-C12:0) + Glycerol 3-phosphate => 1-dodecanoyl-sn-glycerol 3-phosphate + H+ + Phosphate | cytosol | - | k141_38_32 | -
1-tetradecanoyl-sn-glycerol 3-phosphate O-acyltransferase (n-C12:0) | 1-dodecanoyl-sn-glycerol 3-phosphate + Dodecanoyl-ACP (n-C12:0ACP) => Acyl carrier protein + 1,2-didodecanoyl-sn-glycerol 3-phosphate | cytosol | 2.3.1.51 | k141_75_92 | -
CDP-diacylglycerol synthetase (n-C12:0) | CTP + H+ + 1,2-didodecanoyl-sn-glycerol 3-phosphate => CDP-1,2-didodecanoylglycerol + Diphosphate | cytosol | 2.7.7.41 | k141_73_6 | -
Phosphatidylglycerol synthase (n-C12:0) | CDP-1,2-didodecanoylglycerol + Glycerol 3-phosphate => CMP + H+ + Phosphatidylglycerophosphate (didodecanoyl, n-C12:0) | cytosol | 2.7.8.5 | - | -
Acyl-(acyl carrier protein):phosphate acyltransferase (C14:1) | H+ + Phosphate + Cis-tetradec-7-enoyl-[acyl-carrier protein] (n-C14:1) => Acyl carrier protein + Tetradecanoyl-phosphate (n-C14:1) | cytosol | - | k141_66_210 or (k141_14_9 and k141_66_210) | -
Acyl-phosphate:glycerol-3-phosphate acyltransferase (C14:1) | Glycerol 3-phosphate + Tetradecanoyl-phosphate (n-C14:1) => 1-tetradec-7-enoyl-sn-glycerol 3-phosphate + H+ + Phosphate | cytosol | - | k141_38_32 | -
1-tetradec-7-enoyl-sn-glycerol 3-phosphate O-acyltransferase (n-C14:1) | 1-tetradec-7-enoyl-sn-glycerol 3-phosphate + Cis-tetradec-7-enoyl-[acyl-carrier protein] (n-C14:1) => Acyl carrier protein + 1,2-ditetradec-7-enoyl-sn-glycerol 3-phosphate | cytosol | 2.3.1.51 | k141_75_92 | -
CDP-diacylglycerol synthetase (n-C14:1) | CTP + H+ + 1,2-ditetradec-7-enoyl-sn-glycerol 3-phosphate => CDP-1,2-ditetradec-7-enoylglycerol + Diphosphate | cytosol | 2.7.7.41 | k141_73_6 | -
Phosphatidylglycerol synthase (n-C14:1) | CDP-1,2-ditetradec-7-enoylglycerol + Glycerol 3-phosphate => CMP + H+ + Phosphatidylglycerophosphate (ditetradec-7-enoyl, n-C14:1) | cytosol | - | - | -
Acyl-(acyl carrier protein):phosphate acyltransferase (C16:1) | H+ + Cis-hexadec-9-enoyl-[acyl-carrier protein] (n-C16:1) + Phosphate => Acyl carrier protein + Hexadecanoyl-phosphate (n-C16:1) | cytosol | - | k141_66_210 or (k141_14_9 and k141_66_210) | -
Acyl-phosphate:glycerol-3-phosphate acyltransferase (C16:1) | Glycerol 3-phosphate + Hexadecanoyl-phosphate (n-C16:1) => 1-hexadec-9-enoyl-sn-glycerol 3-phosphate + H+ + Phosphate | cytosol | - | k141_38_32 | -
1-hexadec-7-enoyl-sn-glycerol 3-phosphate O-acyltransferase (n-C16:1) | 1-hexadec-9-enoyl-sn-glycerol 3-phosphate + Cis-hexadec-9-enoyl-[acyl-carrier protein] (n-C16:1) => Acyl carrier protein + 1,2-dihexadec-9-enoyl-sn-glycerol 3-phosphate | cytosol | 2.3.1.51 | k141_75_92 | -
CDP-diacylglycerol synthetase (n-C16:1) | CTP + H+ + 1,2-dihexadec-9-enoyl-sn-glycerol 3-phosphate => CDP-1,2-dihexadec-9-enoylglycerol + Diphosphate | cytosol | 2.7.7.41 | k141_73_6 | -
Phosphatidylglycerol synthase (n-C16:1) | CDP-1,2-dihexadec-9-enoylglycerol + Glycerol 3-phosphate => CMP + H+ + Phosphatidylglycerophosphate (dihexadec-9-enoyl, n-C16:1) | cytosol | 2.7.8.5 | - | -
Diacylglycerol kinase (n-C14:0) | 1,2-Diacyl-sn-glycerol (ditetradecanoyl, n-C14:0) + ATP => ADP + H+ + 1,2-ditetradecanoyl-sn-glycerol 3-phosphate | cytosol | - | - | -
CDP-diacylglycerol synthetase (n-C14:0) | CTP + H+ + 1,2-ditetradecanoyl-sn-glycerol 3-phosphate => CDP-1,2-ditetradecanoylglycerol + Diphosphate | cytosol | 2.7.7.41 | k141_73_6 | -
Phosphatidylglycerol synthase (n-C14:0) | CDP-1,2-ditetradecanoylglycerol + Glycerol 3-phosphate => CMP + H+ + Phosphatidylglycerophosphate (ditetradecanoyl, n-C14:0) | cytosol | - | - | -
Diacylglycerol kinase (n-C16:0) | 1,2-Diacyl-sn-glycerol (dihexadecanoyl, n-C16:0) + ATP => ADP + H+ + 1,2-dihexadecanoyl-sn-glycerol 3-phosphate | cytosol | 2.7.1.107 | k141_38_47 | -
CDP-diacylglycerol synthetase (n-C16:0) | CTP + H+ + 1,2-dihexadecanoyl-sn-glycerol 3-phosphate => CDP-1,2-dihexadecanoylglycerol + Diphosphate | cytosol | 2.7.7.41 | k141_73_6 | -
Phosphatidylglycerol synthase (n-C16:0) | CDP-1,2-dihexadecanoylglycerol + Glycerol 3-phosphate => CMP + H+ + Phosphatidylglycerophosphate (dihexadecanoyl, n-C16:0) | cytosol | 2.7.8.5 | - | -
Diacylglycerol kinase (n-C18:0) | 1,2-Diacyl-sn-glycerol (dioctadecanoyl, n-C18:0) + ATP => ADP + H+ + 1,2-dioctadecanoyl-sn-glycerol 3-phosphate | cytosol | - | - | -
CDP-diacylglycerol synthetase (n-C18:0) | CTP + H+ + 1,2-dioctadecanoyl-sn-glycerol 3-phosphate => CDP-1,2-dioctadecanoylglycerol + Diphosphate | cytosol | 2.7.7.41 | k141_73_6 | -
Phosphatidylglycerol synthase (n-C18:0) | CDP-1,2-dioctadecanoylglycerol + Glycerol 3-phosphate => CMP + H+ + Phosphatidylglycerophosphate (dioctadecanoyl, n-C18:0) | cytosol | 2.7.8.5 | - | -
Diacylglycerol kinase (n-C18:1) | 1,2-Diacyl-sn-glycerol (dioctadec-11-enoyl, n-C18:1) + ATP => ADP + H+ + 1,2-dioctadec-11-enoyl-sn-glycerol 3-phosphate | cytosol | - | - | -
CDP-diacylglycerol synthetase (n-C18:1) | CTP + H+ + 1,2-dioctadec-11-enoyl-sn-glycerol 3-phosphate => CDP-1,2-dioctadec-11-enoylglycerol + Diphosphate | cytosol | 2.7.7.41 | k141_73_6 | -
Phosphatidylglycerol synthase (n-C18:1) | CDP-1,2-dioctadec-11-enoylglycerol + Glycerol 3-phosphate => CMP + H+ + Phosphatidylglycerophosphate (dioctadec-11-enoyl, n-C18:1) | cytosol | 2.7.8.5 | - | -
Lysophospholipase L2 (2-acylglycerophosphotidate, n-C14:1) | 2-tetradec-7-enoyl-sn-glycerol 3-phosphate + H2O => Glycerol 3-phosphate + 2 H+ + Tetradecenoate (n-C14:1) | cytosol | 3.1.1.5 | - | -
Glycerol-3-phosphate acyltransferase (C12:0) | Dodecanoyl-ACP (n-C12:0ACP) + Glycerol 3-phosphate => 1-dodecanoyl-sn-glycerol 3-phosphate + Acyl carrier protein | cytosol | 2.3.1.15 | k141_14_9 or k141_66_210 | -
Glycerol-3-phosphate acyltransferase (C14:1) | Glycerol 3-phosphate + Cis-tetradec-7-enoyl-[acyl-carrier protein] (n-C14:1) => 1-tetradec-7-enoyl-sn-glycerol 3-phosphate + Acyl carrier protein | cytosol | 2.3.1.15 | k141_14_9 | -
Glycerol-3-phosphate acyltransferase (C16:1) | Glycerol 3-phosphate + Cis-hexadec-9-enoyl-[acyl-carrier protein] (n-C16:1) => 1-hexadec-9-enoyl-sn-glycerol 3-phosphate + Acyl carrier protein | cytosol | 2.3.1.15 | k141_14_9 or k141_38_32 or k141_66_210 | -
Glycerol 3 phosphate dehydrogenase  NAD | Dihydroxyacetone phosphate + H+ + Nicotinamide adenine dinucleotide - reduced <=> Glycerol 3-phosphate + Nicotinamide adenine dinucleotide | cytosol | 1.1.1.8, 1.1.1.94 | k141_2_140 | -
Glycerol 3 phosphate dehydrogenase  menaquinone 7 | Glycerol 3-phosphate + Menaquinone 7 => Dihydroxyacetone phosphate + Menaquinol 7 | cytosol | - | k141_73_75 | -
2-acyl-glycerophospho-ethanolamine acyltransferase (n-C14:1) | 2-Acyl-sn-glycero-3-phosphoethanolamine (n-C14:1) + ATP + Tetradecenoate (n-C14:1) => AMP + Phosphatidylethanolamine (ditetradec-7-enoyl, n-C14:1) + Diphosphate | cytosol | - | k141_8_32 | -
2-acyl-glycerophospho-glycerol acyltransferase (n-C14:1) | 2-Acyl-sn-glycero-3-phosphoglycerol (n-C14:1) + ATP + Tetradecenoate (n-C14:1) => AMP + Phosphatidylglycerol (ditetradec-7-enoyl, n-C14:1) + Diphosphate | cytosol | - | k141_8_32 | -
Lysophospholipase L2 (2-acylglycerophosphotidate, n-C16:1) | 2-hexadec-9-enoyl-sn-glycerol 3-phosphate + H2O => Glycerol 3-phosphate + 2 H+ + Hexadecenoate (n-C16:1) | cytosol | - | - | -
2-acyl-glycerophospho-ethanolamine acyltransferase (n-C16:1) | 2-Acyl-sn-glycero-3-phosphoethanolamine (n-C16:1) + ATP + Hexadecenoate (n-C16:1) => AMP + Phosphatidylethanolamine (dihexadec-9enoyl, n-C16:1) + Diphosphate | cytosol | - | k141_8_32 | -
2-acyl-glycerophospho-glycerol acyltransferase (n-C16:1) | 2-Acyl-sn-glycero-3-phosphoglycerol (n-C16:1) + ATP + Hexadecenoate (n-C16:1) => AMP + Phosphatidylglycerol (dihexadec-9-enoyl, n-C16:1) + Diphosphate | cytosol | - | k141_8_32 | -
Phosphatidylglycerol phosphate phosphatase (periplasm, n-C14:0) | H2O + Phosphatidylglycerophosphate (didodecanoyl, n-C12:0) => Phosphatidylglycerol (didodecanoyl, n-C12:0) + Phosphate | periplasm | 3.1.3.27 | - | -
Cardiolipin synthase (periplasmic, n-C12:0) | 2 Phosphatidylglycerol (didodecanoyl, n-C12:0) <=> Cardiolipin (tetradodecanoyl, n-C12:0) + Glycerol | periplasm | - | k141_54_67 or k141_62_316 | -
Cardiolipin hydrolase (periplasm, n-C12:0) | Cardiolipin (tetradodecanoyl, n-C12:0) + H2O => H+ + 1,2-didodecanoyl-sn-glycerol 3-phosphate + Phosphatidylglycerol (didodecanoyl, n-C12:0) | periplasm | - | - | -
Phospholipase A2 (phosphatidate, n-C12:0) (periplasm) | H2O + 1,2-didodecanoyl-sn-glycerol 3-phosphate => 1-dodecanoyl-sn-glycerol 3-phosphate + Dodecanoate (n-C12:0) + H+ | periplasm | 3.1.1.4 | - | -
Lysophospholipase L1 (2-acylglycerophosphotidate, n-C12:0) (periplasm) | 1-dodecanoyl-sn-glycerol 3-phosphate + H2O => Dodecanoate (n-C12:0) + Glycerol 3-phosphate + H+ | periplasm | 3.1.1.5 | - | -
Phospholipase A1 (phosphatidylglycerol, n-C12:0) (periplasm) | H2O + Phosphatidylglycerol (didodecanoyl, n-C12:0) => 2-Acyl-sn-glycero-3-phosphoglycerol (n-C12:0) + Dodecanoate (n-C12:0) + H+ | periplasm | - | - | -
Cardiolipin synthase (periplasmic, n-C14:0) | 2 Phosphatidylglycerol (ditetradecanoyl, n-C14:0) <=> Cardiolipin (tetratetradecanoyl, n-C14:0) + Glycerol | periplasm | - | k141_54_67 or k141_62_316 | -
Cardiolipin hydrolase (periplasm, n-C14:0) | Cardiolipin (tetratetradecanoyl, n-C14:0) + H2O => H+ + 1,2-ditetradecanoyl-sn-glycerol 3-phosphate + Phosphatidylglycerol (ditetradecanoyl, n-C14:0) | periplasm | - | - | -
Phosphatidate phosphatase (periplasmic, n-C14:0) | H2O + 1,2-ditetradecanoyl-sn-glycerol 3-phosphate => 1,2-Diacyl-sn-glycerol (ditetradecanoyl, n-C14:0) + Phosphate | periplasm | - | - | -
Phospholipase A1 (phosphatidylglycerol, n-C14:0) (periplasm) | H2O + Phosphatidylglycerol (ditetradecanoyl, n-C14:0) => 2-Acyl-sn-glycero-3-phosphoglycerol (n-C14:0) + H+ + Tetradecanoate (n-C14:0) | periplasm | - | - | -
Cardiolipin synthase (periplasmic, n-C14:1) | 2 Phosphatidylglycerol (ditetradec-7-enoyl, n-C14:1) <=> Cardiolipin (tetratetradec-7-enoyl, n-C14:1) + Glycerol | periplasm | - | k141_54_67 or k141_62_316 | -
Cardiolipin hydrolase (periplasm, n-C14:1) | Cardiolipin (tetratetradec-7-enoyl, n-C14:1) + H2O => H+ + 1,2-ditetradec-7-enoyl-sn-glycerol 3-phosphate + Phosphatidylglycerol (ditetradec-7-enoyl, n-C14:1) | periplasm | - | - | -
Phospholipase A1 (phosphatidate, n-C14:1) (periplasm) | H2O + 1,2-ditetradec-7-enoyl-sn-glycerol 3-phosphate => 2-tetradec-7-enoyl-sn-glycerol 3-phosphate + Tetradecenoate (n-C14:1) | periplasm | 3.1.1.32 | - | -
Phospholipase A1 (phosphatidylglycerol, n-C14:1) (periplasm) | H2O + Phosphatidylglycerol (ditetradec-7-enoyl, n-C14:1) => 2-Acyl-sn-glycero-3-phosphoglycerol (n-C14:1) + H+ + Tetradecenoate (n-C14:1) | periplasm | - | - | -
Cardiolipin synthase (periplasmic, n-C16:0) | 2 Phosphatidylglycerol (dihexadecanoyl, n-C16:0) <=> Cardiolipin (tetrahexadecanoyl, n-C16:0) + Glycerol | periplasm | - | k141_54_67 or k141_62_316 | -
Cardiolipin hydrolase (periplasm, n-C16:0) | Cardiolipin (tetrahexadecanoyl, n-C16:0) + H2O => H+ + 1,2-dihexadecanoyl-sn-glycerol 3-phosphate + Phosphatidylglycerol (dihexadecanoyl, n-C16:0) | periplasm | - | - | -
Phosphatidate phosphatase (periplasmic, n-C16:0) | H2O + 1,2-dihexadecanoyl-sn-glycerol 3-phosphate => 1,2-Diacyl-sn-glycerol (dihexadecanoyl, n-C16:0) + Phosphate | periplasm | 3.1.3.4 | - | -
Phospholipase A1 (phosphatidylglycerol, n-C16:0) (periplasm) | H2O + Phosphatidylglycerol (dihexadecanoyl, n-C16:0) => 2-Acyl-sn-glycero-3-phosphoglycerol (n-C16:0) + H+ + Hexadecanoate (n-C16:0) | periplasm | - | - | -
Cardiolipin synthase (periplasmic, n-C16:1) | 2 Phosphatidylglycerol (dihexadec-9-enoyl, n-C16:1) <=> Cardiolipin (tetrahexadec-9-enoyl, n-C16:1) + Glycerol | periplasm | - | k141_54_67 or k141_62_316 | -
Cardiolipin hydrolase (periplasm, n-C16:1) | Cardiolipin (tetrahexadec-9-enoyl, n-C16:1) + H2O => H+ + 1,2-dihexadec-9-enoyl-sn-glycerol 3-phosphate + Phosphatidylglycerol (dihexadec-9-enoyl, n-C16:1) | periplasm | - | - | -
Phospholipase A1 (phosphatidate, n-C16:1) (periplasm) | H2O + 1,2-dihexadec-9-enoyl-sn-glycerol 3-phosphate => 2-hexadec-9-enoyl-sn-glycerol 3-phosphate + Hexadecenoate (n-C16:1) | periplasm | - | - | -
Phospholipase A1 (phosphatidylglycerol, n-C16:1) (periplasm) | H2O + Phosphatidylglycerol (dihexadec-9-enoyl, n-C16:1) => 2-Acyl-sn-glycero-3-phosphoglycerol (n-C16:1) + H+ + Hexadecenoate (n-C16:1) | periplasm | - | - | -
Cardiolipin synthase (periplasmic, n-C18:0) | 2 Phosphatidylglycerol (dioctadecanoyl, n-C18:0) <=> Cardiolipin (tetraoctadecanoyl, n-C18:0) + Glycerol | periplasm | - | k141_54_67 or k141_62_316 | -
Cardiolipin hydrolase (periplasm, n-C18:0) | Cardiolipin (tetraoctadecanoyl, n-C18:0) + H2O => H+ + 1,2-dioctadecanoyl-sn-glycerol 3-phosphate + Phosphatidylglycerol (dioctadecanoyl, n-C18:0) | periplasm | - | - | -
Phosphatidate phosphatase (periplasmic, n-C18:0) | H2O + 1,2-dioctadecanoyl-sn-glycerol 3-phosphate => 1,2-Diacyl-sn-glycerol (dioctadecanoyl, n-C18:0) + Phosphate | periplasm | - | - | -
Phospholipase A1 (phosphatidylglycerol, n-C18:0) (periplasm) | H2O + Phosphatidylglycerol (dioctadecanoyl, n-C18:0) => 2-Acyl-sn-glycero-3-phosphoglycerol (n-C18:0) + H+ + Octadecanoate (n-C18:0) | periplasm | - | - | -
Cardiolipin synthase (periplasmic, n-C18:1) | 2 Phosphatidylglycerol (dioctadec-11-enoyl, n-C18:1) <=> Cardiolipin (tetraoctadec-11-enoyl, n-C18:1) + Glycerol | periplasm | - | k141_54_67 or k141_62_316 | -
Cardiolipin hydrolase (periplasm, n-C18:1) | Cardiolipin (tetraoctadec-11-enoyl, n-C18:1) + H2O => H+ + 1,2-dioctadec-11-enoyl-sn-glycerol 3-phosphate + Phosphatidylglycerol (dioctadec-11-enoyl, n-C18:1) | periplasm | - | - | -
Phosphatidate phosphatase (periplasmic, n-C18:1) | H2O + 1,2-dioctadec-11-enoyl-sn-glycerol 3-phosphate => 1,2-Diacyl-sn-glycerol (dioctadec-11-enoyl, n-C18:1) + Phosphate | periplasm | - | - | -
Phospholipase A1 (phosphatidylglycerol, n-C18:1) (periplasm) | H2O + Phosphatidylglycerol (dioctadec-11-enoyl, n-C18:1) => 2-Acyl-sn-glycero-3-phosphoglycerol (n-C18:1) + H+ + Octadecenoate (n-C18:1) | periplasm | - | - | -
Phosphatidylglycerol phosphate phosphatase (periplasm, n-C14:0) | H2O + Phosphatidylglycerophosphate (ditetradecanoyl, n-C14:0) => Phosphatidylglycerol (ditetradecanoyl, n-C14:0) + Phosphate | periplasm | - | - | -
Phosphatidylglycerol phosphate phosphatase (periplasm, n-C14:1) | H2O + Phosphatidylglycerophosphate (ditetradec-7-enoyl, n-C14:1) => Phosphatidylglycerol (ditetradec-7-enoyl, n-C14:1) + Phosphate | periplasm | - | - | -
Phosphatidylglycerol phosphate phosphatase (periplasm, n-C16:0) | H2O + Phosphatidylglycerophosphate (dihexadecanoyl, n-C16:0) => Phosphatidylglycerol (dihexadecanoyl, n-C16:0) + Phosphate | periplasm | 3.1.3.27 | - | -
Phosphatidylglycerol phosphate phosphatase (periplasm, n-C16:1) | H2O + Phosphatidylglycerophosphate (dihexadec-9-enoyl, n-C16:1) => Phosphatidylglycerol (dihexadec-9-enoyl, n-C16:1) + Phosphate | periplasm | 3.1.3.27 | - | -
Phosphatidylglycerol phosphate phosphatase (periplasm, n-C18:0) | H2O + Phosphatidylglycerophosphate (dioctadecanoyl, n-C18:0) => Phosphatidylglycerol (dioctadecanoyl, n-C18:0) + Phosphate | periplasm | 3.1.3.27 | - | -
Phosphatidylglycerol phosphate phosphatase (periplasm, n-C18:1) | H2O + Phosphatidylglycerophosphate (dioctadec-11-enoyl, n-C18:1) => Phosphatidylglycerol (dioctadec-11-enoyl, n-C18:1) + Phosphate | periplasm | 3.1.3.27 | - | -
Phospholipase A1 (phosphatidylethanolamine, n-C12:0) (periplasm) | H2O + Phosphatidylethanolamine (didodecanoyl, n-C12:0) => 2-Acyl-sn-glycero-3-phosphoethanolamine (n-C12:0) + Dodecanoate (n-C12:0) + H+ | periplasm | - | - | -
Phospholipase A1 (phosphatidylethanolamine, n-C14:0) (periplasm) | H2O + Phosphatidylethanolamine (ditetradecanoyl, n-C14:0) => 2-Acyl-sn-glycero-3-phosphoethanolamine (n-C14:0) + H+ + Tetradecanoate (n-C14:0) | periplasm | - | - | -
Phospholipase A1 (phosphatidylethanolamine, n-C14:1) (periplasm) | H2O + Phosphatidylethanolamine (ditetradec-7-enoyl, n-C14:1) => 2-Acyl-sn-glycero-3-phosphoethanolamine (n-C14:1) + H+ + Tetradecenoate (n-C14:1) | periplasm | - | - | -
Phospholipase A1 (phosphatidylethanolamine, n-C16:0) (periplasm) | H2O + Phosphatidylethanolamine (dihexadecanoyl, n-C16:0) => 2-Acyl-sn-glycero-3-phosphoethanolamine (n-C16:0) + H+ + Hexadecanoate (n-C16:0) | periplasm | 3.1.1.32 | - | -
Phospholipase A1 (phosphatidylethanolamine, n-C16:1) (periplasm) | H2O + Phosphatidylethanolamine (dihexadec-9enoyl, n-C16:1) => 2-Acyl-sn-glycero-3-phosphoethanolamine (n-C16:1) + H+ + Hexadecenoate (n-C16:1) | periplasm | - | - | -
Phospholipase A1 (phosphatidylethanolamine, n-C18:0) (periplasm) | H2O + Phosphatidylethanolamine (dioctadecanoyl, n-C18:0) => 2-Acyl-sn-glycero-3-phosphoethanolamine (n-C18:0) + H+ + Octadecanoate (n-C18:0) | periplasm | 3.1.1.32 | - | -
Phospholipase A1 (phosphatidylethanolamine, n-C18:1) (periplasm) | H2O + Phosphatidylethanolamine (dioctadec-11-enoyl, n-C18:1) => 2-Acyl-sn-glycero-3-phosphoethanolamine (n-C18:1) + H+ + Octadecenoate (n-C18:1) | periplasm | - | - | -

Genes: k141_42_82, k141_8_32, k141_66_210, k141_14_9, k141_75_92, k141_38_32, k141_54_67, k141_62_316, k141_38_47, k141_73_6, k141_2_140, k141_73_75